Pathway: One carbon pool by folate - Rhodovulum sp. HP10
KEGG pathway rhov00670
Organism: Rhodovulum sp. HP10 (Prokaryotes > Bacteria > Alphaproteobacteria > Rhodovulum)
Derived from the reference map by orthology, which does not show that the pathway is active here.
Class: Metabolism > Metabolism of cofactors and vitamins

C1-unit interconversion, prokaryotes (module M00140, complete in this genome):
Step 1: Tetrahydrofolate <=> 5,10-Methylenetetrahydrofolate. 5,10-Methylenetetrahydrofolate + Glycine + H2O <=> Tetrahydrofolate + L-Serine (R00945, EC 2.1.2.1). Catalysed by glycine hydroxymethyltransferase: glyA (ACK8CO_16025).
Step 2: 5,10-Methylenetetrahydrofolate <=> 5,10-Methenyltetrahydrofolate. 5,10-Methylenetetrahydrofolate + NADP+ <=> 5,10-Methenyltetrahydrofolate + NADPH (R01220, EC 1.5.1.5). Catalysed by methylenetetrahydrofolate dehydrogenase (NADP+) / methenyltetrahydrofolate cyclohydrolase: folD (ACK8CO_04715).
Step 3: 5,10-Methenyltetrahydrofolate <=> 10-Formyltetrahydrofolate. 5,10-Methenyltetrahydrofolate + H2O <=> 10-Formyltetrahydrofolate + H+ (R01655, EC 3.5.4.9). Catalysed by methylenetetrahydrofolate dehydrogenase (NADP+) / methenyltetrahydrofolate cyclohydrolase: folD.
Step 4: 10-Formyltetrahydrofolate <=> Tetrahydrofolate. Tetrahydrofolate + Formate + ATP <=> ADP + Orthophosphate + 10-Formyltetrahydrofolate (R00943, EC 6.3.4.3). Catalysed by formate--tetrahydrofolate ligase: ACK8CO_04725.

Methionine degradation (module M00035, partly present):
Step 1: L-Methionine => S-Adenosyl-L-methionine. Orthophosphate + Diphosphate + S-Adenosyl-L-methionine <=> ATP + L-Methionine + H2O (R00177, EC 2.5.1.6). Catalysed by S-adenosylmethionine synthetase: metK (ACK8CO_13435), metK (ACK8CO_15210).
Step 2: S-Adenosyl-L-methionine => S-Adenosyl-L-homocysteine. Reaction R04858. No gene is listed for this step.
Step 3: S-Adenosyl-L-homocysteine => L-Homocysteine. S-Adenosyl-L-homocysteine + H2O <=> Adenosine + L-Homocysteine (R00192, EC 3.13.2.1). Catalysed by adenosylhomocysteinase: ahcY (ACK8CO_09535).
Step 4: L-Serine + L-Homocysteine => L-Cystathionine. Reaction R01290. No gene is listed for this step.

Further reactions:
* N,N-Dimethylglycine => Sarcosine. N,N-Dimethylglycine + Tetrahydrofolate + Electron-transferring flavoprotein <=> Sarcosine + 5,10-Methylenetetrahydrofolate + Reduced electron-transferring flavoprotein (R01565, EC 1.5.8.4). Catalysed by dimethylglycine dehydrogenase: ACK8CO_04860.
* 5-Methyltetrahydrofolate <=> Tetrahydrofolate. 5-Methyltetrahydrofolate + L-Homocysteine <=> Tetrahydrofolate + L-Methionine (R00946, EC 2.1.1.13). Catalysed by 5-methyltetrahydrofolate--homocysteine methyltransferase: ACK8CO_02430, bmt (ACK8CO_02535), metH (ACK8CO_18680).
* Tetrahydrofolate <=> 5,10-Methylenetetrahydrofolate. [Protein]-S8-aminomethyldihydrolipoyllysine + Tetrahydrofolate <=> Dihydrolipoylprotein + 5,10-Methylenetetrahydrofolate + Ammonia (R04125, EC 2.1.2.10). Catalysed by glycine cleavage system T protein (aminomethyltransferase): gcvT (ACK8CO_15580).
* 5,10-Methylenetetrahydrofolate <=> Tetrahydrofolate. 5,10-Methylenetetrahydrofolate + dUMP + NADPH + H+ <=> Tetrahydrofolate + dTMP + NADP+ (R06613, EC 2.1.1.148). Catalysed by thymidylate synthase (FAD): thyX (ACK8CO_18370).
* 5,10-Methylenetetrahydrofolate => 5-Methyltetrahydrofolate. 5-Methyltetrahydrofolate + NAD+ <=> 5,10-Methylenetetrahydrofolate + NADH + H+ (R07168, EC 1.5.1.54). Catalysed by methylenetetrahydrofolate reductase (NADH): ACK8CO_02425, ACK8CO_18415.
* 5,10-Methenyltetrahydrofolate => Folinic acid. Folinic acid <=> 5,10-Methenyltetrahydrofolate + H2O (R02300, EC 2.1.2.10). Catalysed by glycine cleavage system T protein (aminomethyltransferase): gcvT.
* Folinic acid => 5,10-Methenyltetrahydrofolate. ATP + Folinic acid + H+ <=> ADP + Orthophosphate + 5,10-Methenyltetrahydrofolate (R02301, EC 6.3.3.2). Catalysed by 5-formyltetrahydrofolate cyclo-ligase: ACK8CO_14385.
* 5,10-Methenyltetrahydrofolate => Tetrahydrofolate. 5'-Phosphoribosylglycinamide + 5,10-Methenyltetrahydrofolate + H2O <=> 5'-Phosphoribosyl-N-formylglycinamide + Tetrahydrofolate (R04326, EC 2.1.2.2). Catalysed by phosphoribosylglycinamide formyltransferase 1: purN (ACK8CO_18790).
* 10-Formyltetrahydrofolate => Tetrahydrofolate. 10-Formyltetrahydrofolate + H2O <=> Formate + Tetrahydrofolate (R00944, EC 3.5.1.10). Catalysed by formyltetrahydrofolate deformylase: purU (ACK8CO_04635).
* 10-Formyltetrahydrofolate <=> Tetrahydrofolate. 10-Formyltetrahydrofolate + 5'-Phosphoribosylglycinamide <=> Tetrahydrofolate + 5'-Phosphoribosyl-N-formylglycinamide (R04325, EC 2.1.2.2). Catalysed by phosphoribosylglycinamide formyltransferase 1: purN.
* 10-Formyltetrahydrofolate <=> Tetrahydrofolate. 10-Formyltetrahydrofolate + 1-(5'-Phosphoribosyl)-5-amino-4-imidazolecarboxamide <=> Tetrahydrofolate + 1-(5'-Phosphoribosyl)-5-formamido-4-imidazolecarboxamide (R04560, EC 2.1.2.3). Catalysed by phosphoribosylaminoimidazolecarboxamide formyltransferase / IMP cyclohydrolase: purH (ACK8CO_08205).

Other genes on the map:
* gcvP (ACK8CO_15590): (GenBank) aminomethyl-transferring glycine dehydrogenase [K00281; EC 1.4.4.2]
* lpdA (ACK8CO_13980): (GenBank) dihydrolipoyl dehydrogenase [K00382; EC 1.8.1.4]
* lpdA (ACK8CO_18610): (GenBank) dihydrolipoyl dehydrogenase [K00382; EC 1.8.1.4]
* gcvH (ACK8CO_15585): (GenBank) glycine cleavage system protein GcvH [K02437]

Modules complete in this genome:
* C1-unit interconversion, prokaryotes (M00140)
* Glycine cleavage system (M00621)
